Metabolic pathways - Hyalella azteca (part 5 of 10)
KEGG pathway hazt01100
Organism: Hyalella azteca (Eukaryotes > Animals > other Arthropods > Crustaceans)
Projected from a reference pathway through KEGG orthologs, so not all of it need apply to this organism.

Inositol phosphate metabolism, Ins(1,3,4,5)P4 => Ins(1,3,4)P3 => myo-inositol (module M00131, partly present):
Step 3: D-myo-Inositol 3,4-bisphosphate <=> 1D-myo-Inositol 3-phosphate. Reaction R04372. No gene is listed for this step.
Step 4: 1D-myo-Inositol 3-phosphate <=> myo-Inositol. 1D-myo-Inositol 3-phosphate + H2O <=> myo-Inositol + Orthophosphate (R01187, EC 3.1.3.25). Catalysed by myo-inositol-1(or 4)-monophosphatase: 108680824, 108680851.

Glycosaminoglycan biosynthesis, linkage tetrasaccharide (module M00057, partly present):
Step 1: [Protein]-L-serine <=> (Xyl)1 (Ser)1. Reaction R05925. No gene is listed for this step.
Step 2: (Xyl)1 (Ser)1 <=> (Gal)1 (Xyl)1 (Ser)1. UDP-D-galactose + G00154 <=> UDP + G00155 (R05926, EC 2.4.1.133). Catalysed by xylosylprotein 4-beta-galactosyltransferase: beta4GalT7 (108669115).
Step 3: (Gal)1 (Xyl)1 (Ser)1 <=> (Gal)2 (Xyl)1 (Ser)1. UDP-D-galactose + G00155 <=> UDP + G00156 (R05927, EC 2.4.1.134). Catalysed by galactosylxylosylprotein 3-beta-galactosyltransferase: beta3GalTII (108667009).
Step 4: (Gal)2 (Xyl)1 (Ser)1 <=> (Gal)2 (GlcA)1 (Xyl)1 (Ser)1. UDP-D-glucuronate + G00156 <=> UDP + G00157 (R05928, EC 2.4.1.135). Catalysed by galactosylgalactosylxylosylprotein 3-beta-glucuronosyltransferase 3: 108665114, GlcAT-I (108674545).

Fatty acid biosynthesis, initiation (module M00082, partly present):
Step 1: Acetyl-CoA <=> Malonyl-CoA. ATP + Acetyl-CoA + HCO3- <=> ADP + Orthophosphate + Malonyl-CoA (R00742, EC 6.4.1.2). Catalysed by acetyl-CoA carboxylase / biotin carboxylase 1: ACC (108672651).
Step 2: Malonyl-CoA <=> Malonyl-[acyl-carrier protein]. Malonyl-CoA + Acyl-carrier protein <=> CoA + Malonyl-[acyl-carrier protein] (R01626, EC 2.3.1.39). Catalysed by [acyl-carrier-protein] S-malonyltransferase: 108666857, 108674590.
Step 3: From the substrate of step 1: Acetyl-CoA <=> Acetyl-[acyl-carrier protein]. Reaction R01624. No gene is listed for this step.
Step 4: Acetyl-[acyl-carrier protein] + Malonyl-[acyl-carrier protein] <=> Acetoacetyl-[acp]. Acetyl-[acyl-carrier protein] + Malonyl-[acyl-carrier protein] <=> Acetoacetyl-[acp] + CO2 + Acyl-carrier protein (R04355, EC 2.3.1.179). Catalysed by 3-oxoacyl-[acyl-carrier-protein] synthase II: 108681108.

GPI-anchor remodeling (module M00983, partly present):
Step 1: C22970 <=> C22971. Reaction R13398. No gene is listed for this step.
Step 2: C22971 <=> C22963. C22971 + H2O <=> C22963 + Ethanolamine phosphate (R13399, EC 3.1.-.-). Catalysed by ethanolamine phosphate phosphodiesterase: PGAP5 (108681684).
Step 3: C22963 <=> C22964. C22963 + H2O <=> C22964 + Unsaturated fatty acid (R13394, EC 3.1.1.-). Catalysed by post-GPI attachment to proteins factor 3: PGAP3 (108668094).
Step 4: C22964 <=> C22965. C22964 + Stearoyl-CoA <=> C22965 + CoA (R13396, EC 2.3.1.-). Catalysed by post-GPI attachment to proteins factor 2: 108664528, 108669180, 108676442.

Serine biosynthesis, glycerate-3P => serine (module M00020, partly present):
Step 1: 3-Phospho-D-glycerate <=> 3-Phosphonooxypyruvate. 3-Phospho-D-glycerate + NAD+ <=> 3-Phosphonooxypyruvate + NADH + H+ (R01513, EC 1.1.1.95). Catalysed by D-3-phosphoglycerate dehydrogenase / 2-oxoglutarate reductase: 108676762.
Step 2: 3-Phosphonooxypyruvate <=> O-Phospho-L-serine. Reaction R04173. No gene is listed for this step.
Step 3: O-Phospho-L-serine <=> L-Serine. O-Phospho-L-serine + H2O <=> L-Serine + Orthophosphate (R00582, EC 3.1.3.3). Catalysed by phosphoserine phosphatase: aay (108669658).

Inositol phosphate metabolism, Ins(1,3,4)P3 => phytate (module M00132, partly present):
Step 1: 1D-myo-Inositol 1,3,4-trisphosphate <=> 1D-myo-Inositol 1,3,4,6-tetrakisphosphate. ATP + 1D-myo-Inositol 1,3,4-trisphosphate <=> ADP + 1D-myo-Inositol 1,3,4,6-tetrakisphosphate (R03429, EC 2.7.1.159). Catalysed by inositol-1,3,4-trisphosphate 5/6-kinase / inositol-tetrakisphosphate 1-kinase: 108677926.
Step 2: 1D-myo-Inositol 1,3,4,6-tetrakisphosphate <=> 1D-myo-Inositol 1,3,4,5,6-pentakisphosphate. ATP + 1D-myo-Inositol 1,3,4,6-tetrakisphosphate <=> ADP + 1D-myo-Inositol 1,3,4,5,6-pentakisphosphate (R03478, EC 2.7.1.140). Catalysed by inositol-polyphosphate multikinase: Ipk2 (108672573).
Step 3: 1D-myo-Inositol 1,3,4,5,6-pentakisphosphate <=> Phytic acid. Reaction R05202. No gene is listed for this step.

Melatonin biosynthesis, animals, tryptophan => serotonin => melatonin (module M00037, partly present):
Step 1: L-Tryptophan <=> 5-Hydroxy-L-tryptophan. Tetrahydrobiopterin + L-Tryptophan + Oxygen <=> 5-Hydroxy-L-tryptophan + Dihydrobiopterin + H2O (R01814, EC 1.14.16.4). Catalysed by tryptophan 5-monooxygenase: Trhn (108665761).
Step 2: 5-Hydroxy-L-tryptophan <=> Serotonin. 5-Hydroxy-L-tryptophan <=> Serotonin + CO2 (R02701, EC 4.1.1.28). Catalysed by aromatic-L-amino-acid/L-tryptophan decarboxylase: 108664358, 108674168, 108682237.
Step 3: Serotonin <=> N-Acetylserotonin. Reaction R02911. No gene is listed for this step.
Step 4: N-Acetylserotonin <=> Melatonin. Reaction R03130. No gene is listed for this step.

Conjugated bile acid biosynthesis, cholate => taurocholate/glycocholate (module M00106, partly present):
Step 1: Cholic acid <=> Choloyl-CoA. Reaction R02794. No gene is listed for this step.
Step 2: Choloyl-CoA <=> Taurocholate. Choloyl-CoA + Taurine <=> CoA + Taurocholate (R03720, EC 2.3.1.65). Catalysed by bile acid-CoA:amino acid N-acyltransferase: 108682704.
Step 3: From the product of step 1: Choloyl-CoA <=> Glycocholate. Choloyl-CoA + Glycine <=> CoA + Glycocholate (R03718, EC 2.3.1.65). Catalysed by bile acid-CoA:amino acid N-acyltransferase: 108682704.

Phosphatidylcholine (PC) biosynthesis, choline => PC (module M00090, partly present):
Step 1: Choline <=> Choline phosphate. ATP + Choline <=> ADP + Choline phosphate (R01021, EC 2.7.1.32). Catalysed by choline/ethanolamine kinase: 108679174.
Step 2: Choline phosphate <=> CDP-choline. CTP + Choline phosphate <=> Diphosphate + CDP-choline (R01890, EC 2.7.7.15). Catalysed by choline-phosphate cytidylyltransferase: Pcyt2 (108674298).
Step 3: CDP-choline <=> Phosphatidylcholine. Reaction R01321. No gene is listed for this step.

Phosphatidylethanolamine (PE) biosynthesis, PA => PS => PE (module M00093, partly present):
Step 1: Phosphatidate <=> CDP-diacylglycerol. CTP + Phosphatidate <=> Diphosphate + CDP-diacylglycerol (R01799, EC 2.7.7.41). Catalysed by phosphatidate cytidylyltransferase: Cds (108682984).
Step 2: CDP-diacylglycerol <=> Phosphatidylserine. Reaction R01800. No gene is listed for this step.
Step 3: Phosphatidylserine <=> Phosphatidylethanolamine. Phosphatidylserine <=> Phosphatidylethanolamine + CO2 (R02055, EC 4.1.1.65). Catalysed by phosphatidylserine decarboxylase: Pisd (108671738).

Molting hormone biosynthesis, insects, 2,22,25-trideoxyecdysone => ecdysone => 20-hydroxyecdysone (module M01013, partly present):
Step 1: 2,22,25-Trideoxyecdysone <=> 2,22-Dideoxyecdysone (R08133, EC 1.14.-.-). Catalysed by ecdysteroid 25-hydroxylase: 108675676.
Step 2: 2,22-Dideoxyecdysone <=> 2-Deoxyecdysone. 2,22-Dideoxyecdysone + Oxygen + 2 Reduced adrenal ferredoxin + 2 H+ <=> 2-Deoxyecdysone + 2 Oxidized adrenal ferredoxin + H2O (R08134, EC 1.14.15.44). Catalysed by 3-dehydro-2,22-dideoxyecdysone 22-hydroxylase: 108665300, 108668730.
Step 3: 2-Deoxyecdysone <=> Ecdysone (R08135, EC 1.14.-.-). Catalysed by ecdysteroid 2-hydroxylase: sad (108676210).
Step 4: Ecdysone <=> 20-Hydroxyecdysone. Reaction R02374. No gene is listed for this step.

UDP-GlcA biosynthesis, myo-inositol => GlcA => UDP-GlcA (module M00994, partly present):
Step 1: myo-Inositol <=> D-Glucuronate. myo-Inositol + Oxygen <=> D-Glucuronate + H2O (R01184, EC 1.13.99.1). Catalysed by inositol oxygenase: 108669858.
Step 2: D-Glucuronate <=> D-Glucuronate 1-phosphate. ATP + D-Glucuronate <=> ADP + D-Glucuronate 1-phosphate (R01476, EC 2.7.1.43). Catalysed by glucuronokinase: 108668143.
Step 3: D-Glucuronate 1-phosphate <=> UDP-glucuronate. Reaction R01381. No gene is listed for this step.

Further reactions:
* But-2-enoyl-[acyl-carrier protein] <=> Butyryl-[acp]. Butyryl-[acp] + NADP+ <=> But-2-enoyl-[acyl-carrier protein] + NADPH + H+ (R04430, EC 1.3.1.-). Catalysed by mitochondrial enoyl-[acyl-carrier protein] reductase / trans-2-enoyl-CoA reductase: 108668091.
* Butyryl-[acp] + Malonyl-[acyl-carrier protein] <=> 3-Oxohexanoyl-[acp]. Butyryl-[acp] + Malonyl-[acyl-carrier protein] <=> 3-Oxohexanoyl-[acp] + CO2 + Acyl-carrier protein (R04952, EC 2.3.1.179). Catalysed by 3-oxoacyl-[acyl-carrier-protein] synthase II: 108681108.
* trans-Hex-2-enoyl-[acp] <=> Hexanoyl-[acp]. Hexanoyl-[acp] + NADP+ <=> trans-Hex-2-enoyl-[acp] + NADPH + H+ (R04956, EC 1.3.1.-). Catalysed by mitochondrial enoyl-[acyl-carrier protein] reductase / trans-2-enoyl-CoA reductase: 108668091.
* Hexanoyl-[acp] + Malonyl-[acyl-carrier protein] <=> 3-Oxooctanoyl-[acp]. Hexanoyl-[acp] + Malonyl-[acyl-carrier protein] <=> 3-Oxooctanoyl-[acp] + CO2 + Acyl-carrier protein (R04957, EC 2.3.1.179). Catalysed by 3-oxoacyl-[acyl-carrier-protein] synthase II: 108681108.
* trans-Oct-2-enoyl-[acp] <=> Octanoyl-[acp]. Octanoyl-[acp] + NADP+ <=> trans-Oct-2-enoyl-[acp] + NADPH + H+ (R04959, EC 1.3.1.-). Catalysed by mitochondrial enoyl-[acyl-carrier protein] reductase / trans-2-enoyl-CoA reductase: 108668091.
* Octanoyl-[acp] + Malonyl-[acyl-carrier protein] <=> 3-Oxodecanoyl-[acp]. Octanoyl-[acp] + Malonyl-[acyl-carrier protein] <=> 3-Oxodecanoyl-[acp] + CO2 + Acyl-carrier protein (R04960, EC 2.3.1.179). Catalysed by 3-oxoacyl-[acyl-carrier-protein] synthase II: 108681108.
* trans-Dec-2-enoyl-[acp] <=> Decanoyl-[acp]. Decanoyl-[acp] + NADP+ <=> trans-Dec-2-enoyl-[acp] + NADPH + H+ (R04962, EC 1.3.1.-). Catalysed by mitochondrial enoyl-[acyl-carrier protein] reductase / trans-2-enoyl-CoA reductase: 108668091.
* Decanoyl-[acp] + Malonyl-[acyl-carrier protein] <=> 3-Oxododecanoyl-[acp]. Decanoyl-[acp] + Malonyl-[acyl-carrier protein] <=> 3-Oxododecanoyl-[acp] + CO2 + Acyl-carrier protein (R04963, EC 2.3.1.179). Catalysed by 3-oxoacyl-[acyl-carrier-protein] synthase II: 108681108.
* trans-Dodec-2-enoyl-[acp] <=> Dodecanoyl-[acyl-carrier protein]. Dodecanoyl-[acyl-carrier protein] + NADP+ <=> trans-Dodec-2-enoyl-[acp] + NADPH + H+ (R04725, EC 1.3.1.-). Catalysed by mitochondrial enoyl-[acyl-carrier protein] reductase / trans-2-enoyl-CoA reductase: 108668091.
* Dodecanoyl-[acyl-carrier protein] + Malonyl-[acyl-carrier protein] <=> 3-Oxotetradecanoyl-[acp]. Dodecanoyl-[acyl-carrier protein] + Malonyl-[acyl-carrier protein] <=> 3-Oxotetradecanoyl-[acp] + CO2 + Acyl-carrier protein (R04726, EC 2.3.1.179). Catalysed by 3-oxoacyl-[acyl-carrier-protein] synthase II: 108681108.
* trans-Tetradec-2-enoyl-[acp] <=> Tetradecanoyl-[acp]. Tetradecanoyl-[acp] + NADP+ <=> trans-Tetradec-2-enoyl-[acp] + NADPH + H+ (R04967, EC 1.3.1.-). Catalysed by mitochondrial enoyl-[acyl-carrier protein] reductase / trans-2-enoyl-CoA reductase: 108668091.
* Tetradecanoyl-[acp] + Malonyl-[acyl-carrier protein] <=> 3-Oxohexadecanoyl-[acp]. Tetradecanoyl-[acp] + Malonyl-[acyl-carrier protein] <=> 3-Oxohexadecanoyl-[acp] + CO2 + Acyl-carrier protein (R04968, EC 2.3.1.179). Catalysed by 3-oxoacyl-[acyl-carrier-protein] synthase II: 108681108.
* trans-Hexadec-2-enoyl-[acp] <=> Hexadecanoyl-[acp]. Hexadecanoyl-[acp] + NADP+ <=> trans-Hexadec-2-enoyl-[acp] + NADPH + H+ (R04970, EC 1.3.1.-). Catalysed by mitochondrial enoyl-[acyl-carrier protein] reductase / trans-2-enoyl-CoA reductase: 108668091.
* (25R)-3alpha,7alpha,12alpha-Trihydroxy-5beta-cholestan-26-oyl-CoA <=> (25S)-3alpha,7alpha,12alpha-Trihydroxy-5beta-cholestan-26-oyl-CoA (R08734, EC 5.1.99.4). Catalysed by alpha-methylacyl-CoA racemase: 108672730.
* Choloyl-CoA <=> Cholic acid. Choloyl-CoA + H2O <=> Cholic acid + CoA (R07296, EC 3.1.2.27). Catalysed by bile acid-CoA:amino acid N-acyltransferase: 108682704.
* (25R)-3alpha,7alpha-Dihydroxy-5beta-cholestanoyl-CoA <=> (25S)-3alpha,7alpha-Dihydroxy-5beta-cholestanoyl-CoA (R08739, EC 5.1.99.4). Catalysed by alpha-methylacyl-CoA racemase: 108672730.
* Chenodeoxycholoyl-CoA <=> Chenodeoxycholate. Chenodeoxycholate + CoA <=> Chenodeoxycholoyl-CoA + H2O (R03974, EC 3.1.2.27). Catalysed by bile acid-CoA:amino acid N-acyltransferase: 108682704.
* Delta7-Avenasterol <=> 5-Dehydroavenasterol. Delta7-Avenasterol + 2 Ferrocytochrome b5 + Oxygen + 2 H+ <=> 5-Dehydroavenasterol + 2 Ferricytochrome b5 + 2 H2O (R07486, EC 1.14.19.20). Catalysed by Delta7-sterol 5-desaturase: 108666790.
* 5-Dehydroavenasterol <=> Isofucosterol (R07487, EC 1.3.1.21). Catalysed by 7-dehydrocholesterol reductase: 108679563.
* Isofucosterol <=> beta-Sitosterol. Isofucosterol + NADPH + H+ <=> beta-Sitosterol + NADP+ (R07488, EC 1.3.1.-). Catalysed by Delta24-sterol reductase: 108676392, 108677143.
* Episterol <=> 5-Dehydroepisterol. Episterol + 2 Ferrocytochrome b5 + Oxygen + 2 H+ <=> 5-Dehydroepisterol + 2 Ferricytochrome b5 + 2 H2O (R07491, EC 1.14.19.20). Catalysed by Delta7-sterol 5-desaturase: 108666790.
* 5-Dehydroepisterol <=> 24-Methylenecholesterol (R07492, EC 1.3.1.21). Catalysed by 7-dehydrocholesterol reductase: 108679563.
* 24-Methylenecholesterol <=> Campesterol. 24-Methylenecholesterol + NADPH + H+ <=> Campesterol + NADP+ (R07493, EC 1.3.1.-). Catalysed by Delta24-sterol reductase: 108676392, 108677143.
* (3S)-Citramalyl-CoA <=> Acetyl-CoA + Pyruvate (R00237, EC 4.1.3.25). Catalysed by (S)-citramalyl-CoA lyase: 108679357.
* 4,4-Dimethyl-5alpha-cholesta-8,14,24-trien-3beta-ol <=> 14-Demethyllanosterol. 14-Demethyllanosterol + NADP+ <=> 4,4-Dimethyl-5alpha-cholesta-8,14,24-trien-3beta-ol + NADPH + H+ (R05639, EC 1.3.1.70). Catalysed by Delta14-sterol reductase (lamin-B receptor): 108668053.
* Zymosterol <=> 5alpha-Cholest-8-en-3beta-ol. Zymosterol + NADPH + H+ <=> 5alpha-Cholest-8-en-3beta-ol + NADP+ (R07498, EC 1.3.1.72). Catalysed by Delta24-sterol reductase: 108676392, 108677143.
* Lathosterol <=> 7-Dehydrocholesterol. Lathosterol + 2 Ferrocytochrome b5 + Oxygen + 2 H+ <=> 7-Dehydrocholesterol + 2 Ferricytochrome b5 + 2 H2O (R07215, EC 1.14.19.20). Catalysed by Delta7-sterol 5-desaturase: 108666790.
* 7-Dehydrocholesterol <=> Cholesterol. Cholesterol + NAD+ <=> 7-Dehydrocholesterol + NADH + H+ (R01451, EC 1.3.1.21). Catalysed by 7-dehydrocholesterol reductase: 108679563.
* 7-Dehydrocholesterol <=> Cholesterol. Cholesterol + NADP+ <=> 7-Dehydrocholesterol + NADPH + H+ (R01456, EC 1.3.1.21). Catalysed by 7-dehydrocholesterol reductase: 108679563.
* OPC8-CoA <=> trans-2-Enoyl-OPC8-CoA. OPC8-CoA + FAD <=> trans-2-Enoyl-OPC8-CoA + FADH2 (R07888, EC 1.3.3.6). Catalysed by acyl-CoA oxidase: 108671540, 108676694, ACOX1.
* OPC6-CoA <=> trans-2-Enoyl-OPC6-CoA. OPC6-CoA + FAD <=> trans-2-Enoyl-OPC6-CoA + FADH2 (R07892, EC 1.3.3.6). Catalysed by acyl-CoA oxidase: 108671540, 108676694, ACOX1.
* OPC4-CoA <=> trans-2-Enoyl-OPC4-CoA. OPC4-CoA + FAD <=> trans-2-Enoyl-OPC4-CoA + FADH2 (R07896, EC 1.3.3.6). Catalysed by acyl-CoA oxidase: 108671540, 108676694, ACOX1.
* 4-Coumarate <=> p-Coumaroyl-CoA. ATP + 4-Coumarate + CoA <=> AMP + Diphosphate + p-Coumaroyl-CoA (R01616, EC 6.2.1.12). Catalysed by 4-coumarate--CoA ligase: 108672317, 108675871, 108679364, 108679367, 108681304, 108682378.
* Pyruvate <=> Oxaloacetate. ATP + Pyruvate + HCO3- <=> ADP + Orthophosphate + Oxaloacetate (R00344, EC 6.4.1.1). Catalysed by pyruvate carboxylase: PCB (108682245).
* Citrate <=> Acetyl-CoA. ATP + Citrate + CoA <=> ADP + Orthophosphate + Acetyl-CoA + Oxaloacetate (R00352, EC 2.3.3.8). Catalysed by ATP citrate (pro-S)-lyase: ATPCL (108664892).
* (2S)-Ethylmalonyl-CoA <=> (2R)-Ethylmalonyl-CoA (R09979, EC 5.1.99.1). Catalysed by methylmalonyl-CoA/ethylmalonyl-CoA epimerase: 108676670.
* 2-Oxoglutarate <=> L-Glutamate. L-Glutamate + NADP+ + H2O <=> 2-Oxoglutarate + Ammonia + NADPH + H+ (R00248, EC 1.4.1.3). Catalysed by glutamate dehydrogenase (NAD(P)+): Gdh (108672881).
* D-Erythrose 4-phosphate + Glycerone phosphate <=> Sedoheptulose 1,7-bisphosphate. Sedoheptulose 1,7-bisphosphate <=> Glycerone phosphate + D-Erythrose 4-phosphate (R01829, EC 4.1.2.13). Catalysed by fructose-bisphosphate aldolase, class I: 108675660, Ald1.
* 3-Methyl-2-oxobutanoic acid <=> L-Valine. L-Valine + 2-Oxoglutarate <=> 3-Methyl-2-oxobutanoic acid + L-Glutamate (R01214, EC 2.6.1.42). Catalysed by branched-chain amino acid aminotransferase: Bcat.
* (S)-3-Methyl-2-oxopentanoic acid <=> L-Isoleucine. L-Isoleucine + 2-Oxoglutarate <=> (S)-3-Methyl-2-oxopentanoic acid + L-Glutamate (R02199, EC 2.6.1.42). Catalysed by branched-chain amino acid aminotransferase: Bcat.
* D-Glycerate <=> 2-Phospho-D-glycerate. D-Glycerate + ATP <=> 2-Phospho-D-glycerate + ADP (R08572, EC 2.7.1.165). Catalysed by glycerate 2-kinase: 108678891.
* L-Glutamate <=> L-Glutamyl-tRNA(Glu). tRNA(Glu) + L-Glutamate + ATP <=> L-Glutamyl-tRNA(Glu) + Diphosphate + AMP (R05578, EC 6.1.1.17). Catalysed by glutamyl-tRNA synthetase: GluRS-m (108667739); bifunctional glutamyl/prolyl-tRNA synthetase: GluProRS (108675173).
* Malonyl-[acp] methyl ester <=> 3-Ketoglutaryl-[acp] methyl ester. Malonyl-[acp] methyl ester + Malonyl-[acyl-carrier protein] <=> 3-Ketoglutaryl-[acp] methyl ester + CO2 + Acyl-carrier protein (R10115, EC 2.3.1.179). Catalysed by 3-oxoacyl-[acyl-carrier-protein] synthase II: 108681108.
* Glutaryl-[acp] methyl ester <=> 3-Ketopimeloyl-[acp] methyl ester. Glutaryl-[acp] methyl ester + Malonyl-[acyl-carrier protein] <=> 3-Ketopimeloyl-[acp] methyl ester + CO2 + Acyl-carrier protein (R10119, EC 2.3.1.179). Catalysed by 3-oxoacyl-[acyl-carrier-protein] synthase II: 108681108.
* Uridine <=> alpha-D-Ribose 1-phosphate. Uridine + Orthophosphate <=> Uracil + alpha-D-Ribose 1-phosphate (R01876, EC 2.4.2.3). Catalysed by uridine phosphorylase: 108672457.
* Riboflavin <=> FMN. ATP + Riboflavin <=> ADP + FMN (R00549, EC 2.7.1.26). Catalysed by riboflavin kinase: Rfk (108672776).
* FMN <=> FAD. ATP + FMN <=> Diphosphate + FAD (R00161, EC 2.7.7.2). Catalysed by FAD synthetase: 108665922.
* 5-Methoxy-2-methyl-3-(all-trans-polyprenyl)benzene-1,4-diol <=> 3-Demethylubiquinol. 5-Methoxy-2-methyl-3-(all-trans-polyprenyl)benzene-1,4-diol + Reduced acceptor + Oxygen <=> 3-Demethylubiquinol + Acceptor + H2O (R12067, EC 1.14.99.60). Catalysed by 3-demethoxyubiquinol 3-hydroxylase: Coq7.
* L-Cystathionine <=> L-Homocysteine. L-Cystathionine + H2O <=> L-Homocysteine + Ammonia + Pyruvate (R01286, EC 4.4.1.13). Catalysed by kynurenine---oxoglutarate transaminase / cysteine-S-conjugate beta-lyase / glutamine---phenylpyruvate transaminase: 108670770, 108670781.
* L-Homocysteine <=> L-Methionine. 5-Methyltetrahydrofolate + L-Homocysteine <=> Tetrahydrofolate + L-Methionine (R00946, EC 2.1.1.13). Catalysed by 5-methyltetrahydrofolate--homocysteine methyltransferase: 108671758.
* Cob(II)yrinate a,c diamide <=> Adenosyl cobyrinate a,c diamide. 2 ATP + 2 Cob(II)yrinate a,c diamide + [Reduced NADPH---hemoprotein reductase] <=> 2 Triphosphate + 2 Adenosyl cobyrinate a,c diamide + [Oxidized NADPH---hemoprotein reductase] (R12184, EC 2.5.1.17). Catalysed by cob(I)alamin adenosyltransferase: 108673385.
* 5-Carboxy-2-pentenoyl-CoA <=> (3S)-3-Hydroxyadipyl-CoA. 5-Carboxy-2-pentenoyl-CoA + H2O <=> (3S)-3-Hydroxyadipyl-CoA (R06942, EC 4.2.1.17). Catalysed by enoyl-CoA hydratase: 108671716, 108679571; enoyl-CoA hydratase / long-chain 3-hydroxyacyl-CoA dehydrogenase: Mtpalpha.
* (3S)-3-Hydroxyadipyl-CoA <=> 3-Oxoadipyl-CoA. (3S)-3-Hydroxyadipyl-CoA + NAD+ <=> 3-Oxoadipyl-CoA + NADH + H+ (R06941, EC 1.1.1.35). Catalysed by 3-hydroxyacyl-CoA dehydrogenase: 108667107.
* D-Fructose 6-phosphate <=> D-Mannose 6-phosphate. D-Mannose 6-phosphate <=> D-Fructose 6-phosphate (R00772, EC 5.3.1.8). Catalysed by mannose-6-phosphate isomerase: Mpi (108673196).
* Oxaloacetate <=> L-Aspartate. L-Aspartate + 2-Oxoglutarate <=> Oxaloacetate + L-Glutamate (R00355, EC 2.6.1.1). Catalysed by aspartate aminotransferase, cytoplasmic: Got1; aspartate aminotransferase, mitochondrial: Got2.
* Pyruvate <=> L-Alanine. L-Alanine + 2-Oxoglutarate <=> Pyruvate + L-Glutamate (R00258, EC 2.6.1.2). Catalysed by alanine transaminase: 108681348.
* Pyridoxine phosphate <=> Pyridoxal phosphate. Pyridoxine phosphate + Oxygen <=> Hydrogen peroxide + Pyridoxal phosphate (R00278, EC 1.4.3.5). Catalysed by pyridoxamine 5'-phosphate oxidase: 108672074.
* Thiamin monophosphate <=> Thiamine. Thiamin monophosphate + H2O <=> Thiamine + Orthophosphate (R02135, EC 3.1.3.1, 3.1.3.2). Catalysed by alkaline phosphatase: 108667545, 108670424, 108674742, 108675301, 108676282, 108676347, 108678861, 108678879; low molecular weight phosphotyrosine protein phosphatase: 108669000.
* Thiamine <=> Thiamin diphosphate. ATP + Thiamine <=> AMP + Thiamin diphosphate (R00619, EC 2.7.6.2). Catalysed by thiamine pyrophosphokinase: 108670900.
* L-Tryptophan <=> Tryptamine. L-Tryptophan <=> Tryptamine + CO2 (R00685, EC 4.1.1.105, 4.1.1.28). Catalysed by aromatic-L-amino-acid/L-tryptophan decarboxylase: 108664358, 108674168, 108682237.
* 17alpha-Hydroxyprogesterone <=> 5alpha-Pregnan-17alpha-ol-3,20-dione. 5alpha-Pregnan-17alpha-ol-3,20-dione + NADP+ <=> 17alpha-Hydroxyprogesterone + NADPH + H+ (R13215, EC 1.3.1.22). Catalysed by 3-oxo-5-alpha-steroid 4-dehydrogenase 1: 108681312.
* [Protein]-L-serine + UDP-N-acetyl-D-galactosamine <=> Tn antigen. UDP-N-acetyl-D-galactosamine + [Protein]-L-serine <=> UDP + Tn antigen (R05907, EC 2.4.1.41). Catalysed by polypeptide N-acetylgalactosaminyltransferase: 108667546, 108668352, 108669554, 108670138, Pgant5 (108672244), 108673295, Pgant6 (108674689), 108676823, 108677613, Pgant2 (108680802).
* Tn antigen <=> Thomsen-Friedenreich antigen. UDP-D-galactose + Tn antigen <=> UDP + Thomsen-Friedenreich antigen (R05908, EC 2.4.1.122). Catalysed by glycoprotein-N-acetylgalactosamine 3-beta-galactosyltransferase: 108664769, 108667772, 108671005, 108671674, 108673328, 108674060, 108674061, 108674676, 108678358, 108680918, 108681218.
* L-Threonine <=> 2-Oxobutanoate. L-Threonine <=> 2-Oxobutanoate + Ammonia (R00996, EC 4.3.1.19). Catalysed by L-serine/L-threonine ammonia-lyase: 108665493.
* L-Cystathionine <=> L-Cysteine. L-Cystathionine + H2O <=> L-Cysteine + Ammonia + 2-Oxobutanoate (R01001, EC 4.4.1.1). Catalysed by cystathionine gamma-lyase: 108668617, 108668619.
* 6-Pyruvoyltetrahydropterin <=> Tetrahydrobiopterin. Tetrahydrobiopterin + 2 NADP+ <=> 6-Pyruvoyltetrahydropterin + 2 NADPH + 2 H+ (R08208, EC 1.1.1.153). Catalysed by sepiapterin reductase: 108671799.
* N-Acetyl-D-mannosamine 6-phosphate <=> N-Acetylneuraminate 9-phosphate. N-Acetylneuraminate 9-phosphate + Orthophosphate <=> N-Acetyl-D-mannosamine 6-phosphate + Phosphoenolpyruvate + H2O (R04435, EC 2.5.1.56, 2.5.1.57). Catalysed by sialic acid synthase: NANS (108677748).
* L-Tyrosine <=> Tyramine. L-Tyrosine <=> Tyramine + CO2 (R00736, EC 4.1.1.28). Catalysed by aromatic-L-amino-acid/L-tryptophan decarboxylase: 108664358, 108674168, 108682237.
* (2R)-3-Sulfolactate <=> 3-Sulfopyruvate. (2R)-3-Sulfolactate + NAD+ <=> 3-Sulfopyruvate + NADH + H+ (R07136, EC 1.1.1.37). Catalysed by malate dehydrogenase: Mdh1; malate dehydrogenase: Mdh2.
* N-Acetylornithine <=> L-Ornithine. N-Acetylornithine + H2O <=> Acetate + L-Ornithine (R00669, EC 3.5.1.14). Catalysed by aminoacylase: 108681027.
* L-Aspartate <=> beta-Alanine. L-Aspartate <=> beta-Alanine + CO2 (R00489, EC 4.1.1.11, 4.1.1.15). Catalysed by glutamate decarboxylase: Gad1; sulfinoalanine decarboxylase / aspartate 1-decarboxylase: 108681567, 108681574.
* (GalNAc)2 (GlcA)1 (LIdoA)1 (S)3 <=> (GalNAc)2 (GlcA)1 (LIdoA)1 (S)2. G13041 + H2O <=> G13042 + Sulfate (R07821, EC 3.1.6.13). Catalysed by iduronate 2-sulfatase: Ids.
* (GalNAc)2 (GlcA)1 (S)1 <=> DWA-2. G13043 + H2O <=> DWA-2 + N-Acetylgalactosamine (R07824, EC 3.2.1.35). Catalysed by hyaluronoglucosaminidase: 108669953.
* Acetoacetate <=> (R)-3-Hydroxybutanoate. (R)-3-Hydroxybutanoate + NAD+ <=> Acetoacetate + NADH + H+ (R01361, EC 1.1.1.30). Catalysed by 3-hydroxybutyrate dehydrogenase: 108664290, 108664291, 108664292, 108664293, 108667113, 108668856, 108677013, 108680956.
* L-Serine <=> Pyruvate. L-Serine <=> Pyruvate + Ammonia (R00220, EC 4.3.1.17, 4.3.1.19). Catalysed by L-serine/L-threonine ammonia-lyase: 108665493.
* 3-Aminopropanal <=> beta-Alanine. 3-Aminopropanal + NAD+ + H2O <=> beta-Alanine + NADH + H+ (R00904, EC 1.2.1.3, 1.2.1.5). Catalysed by aldehyde dehydrogenase (NAD+): 108667391, Aldh, 108680353; aldehyde dehydrogenase (NAD(P)+): Aldh-III (108674125); aldehyde dehydrogenase family 9 member A1: 108664939; aldehyde dehydrogenase family 7 member A1: Aldh7A1.
* N-Acetyl-alpha-D-galactosamine 1-phosphate <=> UDP-N-acetyl-D-galactosamine. UTP + N-Acetyl-alpha-D-galactosamine 1-phosphate <=> Diphosphate + UDP-N-acetyl-D-galactosamine (R10183, EC 2.7.7.83). Catalysed by UDP-N-acetylglucosamine/UDP-N-acetylgalactosamine diphosphorylase: mmy.
* Androstenedione <=> Testosterone. Testosterone + NAD+ <=> Androstenedione + NADH + H+ (R01836, EC 1.1.1.239). Catalysed by 17beta-estradiol 17-dehydrogenase / 3alpha(17beta)-hydroxysteroid dehydrogenase (NAD+) / 3-oxoacyl-[acyl-carrier protein] reductase alpha subunit: 108678554.
* Testosterone <=> Dihydrotestosterone. Dihydrotestosterone + NADP+ <=> Testosterone + NADPH + H+ (R02497, EC 1.3.1.22). Catalysed by 3-oxo-5-alpha-steroid 4-dehydrogenase 1: 108681312; 3-oxo-5-alpha-steroid 4-dehydrogenase 3 / polyprenol reductase: 108669253.
* Glycerone <=> Glycerone phosphate. ATP + Glycerone <=> ADP + Glycerone phosphate (R01011, EC 2.7.1.29). Catalysed by triose/dihydroxyacetone kinase / FAD-AMP lyase (cyclizing): 108676461.
* (S)-Malate <=> Pyruvate + CO2. (S)-Malate + NADP+ <=> Pyruvate + CO2 + NADPH + H+ (R00216, EC 1.1.1.40). Catalysed by malate dehydrogenase (oxaloacetate-decarboxylating)(NADP+): Men-b (108668947).
* Sulfate <=> Adenylyl sulfate. ATP + Sulfate <=> Diphosphate + Adenylyl sulfate (R00529, EC 2.7.7.4). Catalysed by 3'-phosphoadenosine 5'-phosphosulfate synthase: Papss (108679356).
* Adenylyl sulfate <=> 3'-Phosphoadenylyl sulfate. ATP + Adenylyl sulfate <=> ADP + 3'-Phosphoadenylyl sulfate (R00509, EC 2.7.1.25). Catalysed by 3'-phosphoadenosine 5'-phosphosulfate synthase: Papss.
* UDP-alpha-D-galactose <=> UDP-glucose. UDP-glucose <=> UDP-alpha-D-galactose (R00291, EC 5.1.3.2). Catalysed by UDP-glucose 4-epimerase: 108671970, 108672160.
* 2,5-Dioxopentanoate <=> 2-Oxoglutarate. 2,5-Dioxopentanoate + NADP+ + H2O <=> 2-Oxoglutarate + NADPH + H+ (R00264, EC 1.2.1.3). Catalysed by aldehyde dehydrogenase (NAD+): 108667391, Aldh, 108680353.
* Phenylpyruvate <=> L-Phenylalanine. L-Phenylalanine + 2-Oxoglutarate <=> Phenylpyruvate + L-Glutamate (R00694, EC 2.6.1.1, 2.6.1.5). Catalysed by tyrosine aminotransferase: 108674260; aspartate aminotransferase, cytoplasmic: Got1; aspartate aminotransferase, mitochondrial: Got2.
* L-Glutamate 5-semialdehyde <=> L-Glutamate. L-Glutamate 5-semialdehyde + NADP+ + H2O <=> L-Glutamate + NADPH + H+ (R13148, EC 1.2.1.88). Catalysed by 1-pyrroline-5-carboxylate dehydrogenase: P5CDh1 (108667383).
* D-Mannose 6-phosphate <=> 3-Deoxy-D-glycero-D-galacto-non-2-ulopyranosonate 9-phosphate. Phosphoenolpyruvate + D-Mannose 6-phosphate + H2O <=> 3-Deoxy-D-glycero-D-galacto-non-2-ulopyranosonate 9-phosphate + Orthophosphate (R11439, EC 2.5.1.132). Catalysed by sialic acid synthase: NANS.
* UDP-glucuronate <=> UDP-D-xylose. UDP-glucuronate <=> UDP-D-xylose + CO2 (R01384, EC 4.1.1.35). Catalysed by UDP-glucuronate decarboxylase: Uxs (108669678).
* N-Acetyl-D-glucosamine <=> N-Acetyl-D-glucosamine 6-phosphate. ATP + N-Acetyl-D-glucosamine <=> ADP + N-Acetyl-D-glucosamine 6-phosphate (R01201, EC 2.7.1.59). Catalysed by N-acetylglucosamine kinase: 108667008.
* N-Acylsphingosine <=> Glucosylceramide. UDP-glucose + N-Acylsphingosine <=> UDP + Glucosylceramide (R01497, EC 2.4.1.80). Catalysed by ceramide glucosyltransferase: GlcT (108682769).
* Betaine aldehyde <=> Betaine. Betaine aldehyde + NAD+ + H2O <=> Betaine + NADH + 2 H+ (R02565, EC 1.2.1.8). Catalysed by aldehyde dehydrogenase family 7 member A1: Aldh7A1.
* Betaine aldehyde <=> Betaine. Betaine aldehyde + NADP+ + H2O <=> Betaine + NADPH + 2 H+ (R02566, EC 1.2.1.8). Catalysed by aldehyde dehydrogenase family 7 member A1: Aldh7A1.
* Lactosylceramide <=> Globotriaosylceramide. UDP-D-galactose + Lactosylceramide <=> UDP + Globotriaosylceramide (R05960, EC 2.4.1.228). Catalysed by lactosylceramide 4-alpha-galactosyltransferase: 108665092, 108668098, 108668121, 108673948, 108674159, 108681331, 108682791.
* Lc3Cer <=> Lc4Cer. UDP-D-galactose + Lc3Cer <=> UDP + Lc4Cer (R06006, EC 2.4.1.86). Catalysed by beta-1,3-galactosyltransferase 1: 108667789, 108672764, 108672865, 108675682, 108680155, 108680158.
* Lc3Cer <=> Paragloboside. UDP-D-galactose + Lc3Cer <=> UDP + Paragloboside (R05977, EC 2.4.1.-). Catalysed by beta-1,4-galactosyltransferase 3: 108681315.
* Hexadecanoic acid <=> Palmitoyl-CoA. ATP + Hexadecanoic acid + CoA <=> AMP + Palmitoyl-CoA + Diphosphate (R01280, EC 6.2.1.3). Catalysed by long-chain-fatty-acid---CoA ligase: 108665697, 108669067, Acsl (108678126), 108681273, 108681276; long-chain-fatty-acid---CoA ligase: 108674846, 108675753, 108675755, 108675764.
